Glycolysis/gluconeogenesis in Acinetobacter baumannii Naval 72
Subsystem of AGORA2 Acinetobacter baumannii Naval 72, a genome-scale metabolic model of Acinetobacter baumannii Naval 72, version 2.01. It holds 25 reactions and 34 genes.

reaction | equation | compartment | EC | gene rule | PMID
alcohol dehydrogenase (ethanol) | Ethanol + Nicotinamide adenine dinucleotide <-> Acetaldehyde + proton + Nicotinamide adenine dinucleotide - reduced | cytosol | 1.1.1.1, 1.1.1.71 | ACINNAV72_RS06280 or ACINNAV72_RS07495 or ACINNAV72_RS19105 or ACINNAV72_RS07240 or ACINNAV72_RS09925 | -
Aldehyde Dehydrogenase (Acetaldehyde, NAD) | Acetaldehyde + Water + Nicotinamide adenine dinucleotide -> Acetate + 2 proton + Nicotinamide adenine dinucleotide - reduced | cytosol | 1.2.1.3, 1.2.1.5 | ACINNAV72_RS15120 or ACINNAV72_RS09500 or ACINNAV72_RS12480 or ACINNAV72_RS07510 or ACINNAV72_RS13645 or ACINNAV72_RS20360 | -
Acetyl Coenzyme A Synthetase | Acetate + ATP + Coenzyme A -> Acetyl-CoA + AMP + Diphosphate | cytosol | 6.2.1.1 | ACINNAV72_RS10600 | -
pyruvate dehydrogenase (dihydrolipoamide) reversible | S-Acetyldihydrolipoamide + Coenzyme A <-> Acetyl-CoA + dihydrolipoamide | cytosol | 2.3.1.12 | ACINNAV72_RS10505 or ACINNAV72_RS05680 | -
pyruvate dehydrogenase (dihydrolipoamide dehydrogenase) | dihydrolipoamide + Nicotinamide adenine dinucleotide -> proton + lipoamide + Nicotinamide adenine dinucleotide - reduced | cytosol | 1.8.1.4 | ACINNAV72_RS18040 or ACINNAV72_RS19185 or ACINNAV72_RS05685 | -
Thiamin diphosphate carboxylase | Acetaldehyde + Thiamine diphosphate <-> Hydroxy ethyl Thiamin diphosphate | cytosol | - | ACINNAV72_RS15130 | -
aldehyde dehydrogenase D glyceraldehyde NAD | D-Glyceraldehyde + Water + Nicotinamide adenine dinucleotide -> D-glycerate + 2 proton + Nicotinamide adenine dinucleotide - reduced | cytosol | - | ACINNAV72_RS13645 or ACINNAV72_RS20360 or ACINNAV72_RS07510 or ACINNAV72_RS12480 or ACINNAV72_RS15120 or ACINNAV72_RS09500 | -
Enolase | D-Glycerate 2-phosphate <-> Water + Phosphoenolpyruvate | cytosol | 4.2.1.11 | 903908.3.377_3.peg | -
Pyruvate Kinase | ADP + proton + Phosphoenolpyruvate -> ATP + Pyruvate | cytosol | 2.7.1.40 | - | -
L-Lactate Dehydrogenase | L-lactate + Nicotinamide adenine dinucleotide <-> proton + Nicotinamide adenine dinucleotide - reduced + Pyruvate | cytosol | 1.1.1.27 | ACINNAV72_RS16250 | -
phosphoenolpyruvate synthase | ATP + Water + Pyruvate -> AMP + 2 proton + Phosphoenolpyruvate + hydrogenphosphate | cytosol | 2.7.9.2 | ACINNAV72_RS07810 | -
fructose-1-phosphate kinase | ATP + D-Fructose 1-phosphate -> ADP + D-Fructose 1,6-bisphosphate + proton | cytosol | 2.7.1.56 | ACINNAV72_RS06620 and unknown gene | -
Fructose-Bisphosphate Aldolase | D-Fructose 1,6-bisphosphate <-> Dihydroxyacetone phosphate + Glyceraldehyde 3-phosphate | cytosol | 4.1.2.13 | 903908.3.99_5.peg | -
Triose-Phosphate Isomerase | Dihydroxyacetone phosphate <-> Glyceraldehyde 3-phosphate | cytosol | 5.3.1.1 | 903908.3.1734_45.peg | -
Glyceraldehyde-3-Phosphate Dehydrogenase | Glyceraldehyde 3-phosphate + Nicotinamide adenine dinucleotide + hydrogenphosphate <-> 3-Phospho-D-glyceroyl phosphate + proton + Nicotinamide adenine dinucleotide - reduced | cytosol | 1.2.1.12, 1.2.1.59 | 903908.3.1894_13.peg or 903908.3.976_11.peg | -
D-Glyceraldehyde-3-phosphate:NADP+ oxidoreductase(phosphorylating) | Glyceraldehyde 3-phosphate + Nicotinamide adenine dinucleotide phosphate + hydrogenphosphate <-> 3-Phospho-D-glyceroyl phosphate + proton + Nicotinamide adenine dinucleotide phosphate - reduced | cytosol | 1.2.1.13, 1.2.1.59 | 903908.3.1894_13.peg or 903908.3.2107_15.peg | -
Phosphoglycerate Kinase | 3-Phospho-D-glycerate + ATP <-> 3-Phospho-D-glyceroyl phosphate + ADP | cytosol | 2.7.2.3 | 903908.3.97_30.peg | -
Fructose-Bisphosphatase | D-Fructose 1,6-bisphosphate + Water -> D-Fructose 6-phosphate + hydrogenphosphate | cytosol | 3.1.3.11 | 903908.3.2043_8.peg | -
beta-D-Glucose 6-phosphate ketol-isomerase | beta-D-glucose 6-phosphate <-> D-Fructose 6-phosphate | cytosol | 5.3.1.9 | ACINNAV72_RS16225 | -
Glucose-6-Phosphate Isomerase | D-Glucose 6-phosphate <-> D-Fructose 6-phosphate | cytosol | 5.3.1.9 | 903908.3.2377_27.peg | -
Phosphoenolpyruvate Carboxykinase (GTP) | GTP + Oxaloacetate -> Carbon dioxide + GDP + Phosphoenolpyruvate | cytosol | 4.1.1.32 | 903908.3.1961_21.peg | -
Phosphofructokinase | ATP + D-Tagatose 6-phosphate -> ADP + proton + D-Tagatose 1,6-biphosphate | cytosol | 2.7.1.11 | unknown gene and ACINNAV72_RS06620 | -
Phosphoglycerate Mutase | D-Glycerate 2-phosphate <-> 3-Phospho-D-glycerate | cytosol | 5.4.2.1, 5.4.2.11, 5.4.2.12 | ACINNAV72_RS17775 | -
Phosphoglucomutase | D-Glucose 1-phosphate <-> D-Glucose 6-phosphate | cytosol | 5.4.2.2, 5.4.2.5, 5.4.2.8 | ACINNAV72_RS20760 | -
alpha-D-Glucose 6-phosphate ketol-isomerase | D-Glucose 6-phosphate <-> beta-D-glucose 6-phosphate | cytosol | 5.3.1.9 | ACINNAV72_RS16225 | -

Genes: ACINNAV72_RS10600, ACINNAV72_RS06280, ACINNAV72_RS07495, ACINNAV72_RS19105, ACINNAV72_RS07240, ACINNAV72_RS09925, ACINNAV72_RS15120, ACINNAV72_RS09500, ACINNAV72_RS12480, ACINNAV72_RS07510, ACINNAV72_RS13645, ACINNAV72_RS20360, 903908.3.377_3.peg, 903908.3.99_5.peg, 903908.3.2043_8.peg, ACINNAV72_RS06620, ACINNAV72_RS16225, 903908.3.1894_13.peg, 903908.3.976_11.peg, 903908.3.2107_15.peg, ACINNAV72_RS16250, ACINNAV72_RS10505, ACINNAV72_RS05680, ACINNAV72_RS18040, ACINNAV72_RS19185, ACINNAV72_RS05685, 903908.3.1961_21.peg, 903908.3.2377_27.peg, 903908.3.97_30.peg, ACINNAV72_RS17775, ACINNAV72_RS20760, ACINNAV72_RS07810, ACINNAV72_RS15130, 903908.3.1734_45.peg